Cholesterol metabolism in Haemophilus influenzae 10810
Subsystem of AGORA2 Haemophilus influenzae 10810, a genome-scale metabolic model of Haemophilus influenzae 10810, version 2.01. It holds 4 reactions and 3 genes.
Reactions are grouped by the subsystem they have in other AGORA2 strains.

- Dimethylallyl diphosphate + Isopentenyl diphosphate => Geranyl diphosphate + Diphosphate in the cytoplasm. Dimethylallyltranstransferase (EC 2.5.1.1), encoded by unknown genes and HIB_RS05365 and HIB_RS08475.
- Geranyl diphosphate + Isopentenyl diphosphate => Farnesyl diphosphate + Diphosphate in the cytoplasm. Geranyltranstransferase (EC 2.5.1.10), encoded by HIB_RS05365 and unknown gene and HIB_RS08475 and unknown gene.
- Farnesyl diphosphate + Isopentenyl diphosphate => 2-trans,6-trans,10-trans-geranylgeranyl diphosphate(3-) + Diphosphate in the cytoplasm. Farnesyltranstransferase (EC 2.5.1.29), encoded by HIB_RS05365.
- Farnesyl diphosphate + Isopentenyl diphosphate => Diphosphate + trans,trans,cis-Geranylgeranyl diphosphate in the cytoplasm. Farnesyltranstransferase (Trans, Trans, Cis-Geranylgeranyl Diphosphate-Generating) (EC 2.5.1.-), encoded by HIB_RS05555.